Fructose and mannose metabolism in Saccharomyces cerevisiae
Subsystem of Lahtvee2016 - Automatically generated model for S. cerevisiae - ref2 (BioModels MODEL1511100020), a genome-scale metabolic model of Saccharomyces cerevisiae. It holds 5 reactions.

1. Mannose-6-phosphate isomerase (r0178), EC 5.3.1.8
   D-mannose 6-phosphate <-> beta-D-fructofuranose 6-phosphate  (cytosol)

2. 6-phosphofructo-2-kinase 1 (r0182), EC 2.7.1.105
   ATP + beta-D-fructofuranose 6-phosphate -> ADP + D-fructose 2,6-bisphosphate  (cytosol)

3. Fructose-2,6-bisphosphatase (r0183), EC 3.1.3.46
   D-fructose 2,6-bisphosphate + H2O -> beta-D-fructofuranose 6-phosphate + phosphate  (cytosol)

4. Phosphomannomutase (r0184), EC 5.4.2.8
   D-mannose 6-phosphate <-> D-mannose 1-phosphate  (cytosol)

5. Mannose-1-phosphate guanyltransferase (r0185), EC 2.7.7.13
   GTP + D-mannose 1-phosphate -> GDP-mannose + diphosphate  (cytosol)